inosine-5'-phosphate biosynthesis I in an organism or community that the file does not name
Subsystem of SRR22360836_bin.2 (ParkinsonLab/Chicken_microbiome), a genome-scale metabolic model of an organism or community that the file does not name. It holds 3 reactions and 2 genes.

1. N6-(1,2-dicarboxyethyl)AMP AMP-lyase (fumarate-forming) (rxn00800_c0), EC 4.3.2.2
   Adenylosuccinate ⇌ AMP + Fumarate  (cytosol)
   Genes: k141_56776_6870_5461

2. 1-(5'-Phosphoribosyl)-5-amino-4-(N-succinocarboxamide)-imidazole AMP-lyase (rxn03136_c0), EC 4.3.2.2
   SAICAR ⇌ H+ + Fumarate + AICAR  (cytosol)
   Genes: k141_56776_6870_5461

3. 1-(5-Phosphoribosyl)-5-amino-4-carboxyimidazole:L-aspartate ligase (ADP-forming) (rxn03147_c0), EC 6.3.2.6
   ATP + L-Aspartate + 5'-Phosphoribosyl-4-carboxy-5-aminoimidazole → Phosphate + H+ + ADP + SAICAR  (cytosol)
   Genes: k141_56776_122_955

Genes: k141_56776_6870_5461, k141_56776_122_955